Purine and Pyrimidine Biosynthesis in an organism or community that the file does not name
Subsystem of SRR9220579.asm1 (Gibbons-Lab/2021_microbiome_course_data), a genome-scale metabolic model of an organism or community that the file does not name. It holds 31 reactions and 43 genes.
The model file names no subsystems; reactions are grouped by the subsystem or pathway that their identifiers have in BiGG, VMH, KEGG or MetaCyc, so a group may be only a fragment of its pathway.

1. Phosphoribosylaminoimidazole carboxylase (mutase rxn), EC 5.4.99.18
   5-amino-1-(5-phospho-D-ribosyl)imidazole-4-carboxylate <-> 5-phosphoribosyl-5-carboxyaminoimidazole  (cytosol)
   Genes: k141_326_10

2. Aminoimidazole riboside kinase
   Aminoimidazole-riboside + ATP -> ADP + 5-amino-1-(5-phospho-D-ribosyl)imidazole + 3 H+  (cytosol)
   Genes: k141_1510_28

3. Phosphoribosylaminoimidazole carboxylase, EC 6.3.4.18
   5-amino-1-(5-phospho-D-ribosyl)imidazole + ATP + Bicarbonate -> 5-phosphoribosyl-5-carboxyaminoimidazole + ADP + H+ + Phosphate  (cytosol)
   Genes: k141_326_11

4. Aspartate carbamoyltransferase, EC 2.1.3.2
   L-Aspartate + Carbamoyl phosphate -> N-Carbamoyl-L-aspartate + H+ + Phosphate  (cytosol)
   Genes: k141_1399_6 or k141_1715_78 or (k141_1399_6 and k141_1399_7)

5. Dihydroorotase, EC 3.5.2.3
   (S)-Dihydroorotate + H2O <-> N-Carbamoyl-L-aspartate + H+  (cytosol)
   Genes: k141_1136_11 or k141_1399_6 or k141_1674_3 or k141_234_38

6. CTP synthase (glutamine), EC 6.3.4.2
   ATP + L-Glutamine + H2O + UTP -> ADP + CTP + L-Glutamate + 2 H+ + Phosphate  (cytosol)
   Genes: k141_1584_97

7. Dihydoorotic acid dehydrogenase (quinone8)
   (S)-Dihydroorotate + Ubiquinone-8 -> Orotate + Ubiquinol-8  (cytosol)
   Genes: k141_1184_61

8. Orotate phosphoribosyltransferase, EC 2.4.2.10
   Orotidine 5'-phosphate + Diphosphate <-> Orotate + 5-Phospho-alpha-D-ribose 1-diphosphate  (cytosol)
   Genes: k141_1292_24

9. Glutamine phosphoribosyldiphosphate amidotransferase, EC 2.4.2.14
   L-Glutamine + H2O + 5-Phospho-alpha-D-ribose 1-diphosphate -> L-Glutamate + Diphosphate + 5-Phospho-beta-D-ribosylamine  (cytosol)
   Genes: k141_135_38

10. Phosphoribosylglycinamide synthase, EC 6.3.4.13
   ATP + Glycine + 5-Phospho-beta-D-ribosylamine <-> ADP + N1-(5-Phospho-D-ribosyl)glycinamide + H+ + Phosphate  (cytosol)
   Genes: k141_703_27

11. Phosphoribosylglycinamide formyltransferase, EC 2.1.2.2
   10-Formyltetrahydrofolate + N1-(5-Phospho-D-ribosyl)glycinamide <-> N2-Formyl-N1-(5-phospho-D-ribosyl)glycinamide + H+ + 5,6,7,8-Tetrahydrofolate  (cytosol)
   Genes: k141_1552_21 or k141_394_10 or k141_703_27

12. Phosphoribosylformylglycinamidine synthase, EC 6.3.5.3
   ATP + N2-Formyl-N1-(5-phospho-D-ribosyl)glycinamide + L-Glutamine + H2O -> ADP + 2-(Formamido)-N1-(5-phospho-D-ribosyl)acetamidine + L-Glutamate + 2 H+ + Phosphate  (cytosol)
   Genes: k141_1137_1 or k141_1777_38 or k141_501_1 or (k141_1777_38 and k141_501_1)

13. Phosphoribosylaminoimidazole synthase, EC 6.3.3.1
   ATP + 2-(Formamido)-N1-(5-phospho-D-ribosyl)acetamidine -> ADP + 5-amino-1-(5-phospho-D-ribosyl)imidazole + H+ + Phosphate  (cytosol)
   Genes: k141_394_11 or k141_703_27

14. Phosphoribosylaminoimidazolecarboxamide formyltransferase, EC 2.1.2.3
   10-Formyltetrahydrofolate + 5-Amino-1-(5-Phospho-D-ribosyl)imidazole-4-carboxamide <-> 5-Formamido-1-(5-phospho-D-ribosyl)imidazole-4-carboxamide + 5,6,7,8-Tetrahydrofolate  (cytosol)
   Genes: k141_703_28

15. IMP cyclohydrolase, EC 2.1.2.3, 3.5.4.10
   H2O + IMP <-> 5-Formamido-1-(5-phospho-D-ribosyl)imidazole-4-carboxamide  (cytosol)
   Genes: k141_703_28

16. GAR transformylase-T, EC 2.1.2.-
   ATP + Formate + N1-(5-Phospho-D-ribosyl)glycinamide -> ADP + N2-Formyl-N1-(5-phospho-D-ribosyl)glycinamide + H+ + Phosphate  (cytosol)
   Genes: k141_1552_21 or k141_394_10

17. Dihydroorotic acid (menaquinone-8)
   (S)-Dihydroorotate + Menaquinone 8 -> Menaquinol 8 + Orotate  (cytosol)
   Genes: k141_1184_61

18. Dihydoorotic acid dehydrogenase  irreversible, EC 1.3.99.11
   (S)-Dihydroorotate + O2 -> Hydrogen peroxide + Orotate  (cytosol)
   Genes: k141_1184_61 or k141_1510_14

19. Orotidine-5'-phosphate decarboxylase, EC 4.1.1.23
   H+ + Orotidine 5'-phosphate -> CO2 + UMP  (cytosol)
   Genes: k141_1292_24 or k141_644_3 or k141_97_18

20. Phosphoribosylaminoimidazolesuccinocarboxamide synthase, EC 6.3.2.6
   5-amino-1-(5-phospho-D-ribosyl)imidazole-4-carboxylate + L-Aspartate + ATP -> (S)-2-[5-Amino-1-(5-phospho-D-ribosyl)imidazole-4-carboxamido]succinate + ADP + H+ + Phosphate  (cytosol)
   Genes: k141_394_35

21. Adenylosuccinate lyase, EC 4.3.2.2
   (S)-2-[5-Amino-1-(5-phospho-D-ribosyl)imidazole-4-carboxamido]succinate <-> 5-Amino-1-(5-Phospho-D-ribosyl)imidazole-4-carboxamide + Fumarate  (cytosol)
   Genes: k141_1128_13

22. Adenylsuccinate lyase, EC 4.3.2.2
   N6-(1,2-Dicarboxyethyl)-AMP <-> AMP + Fumarate  (cytosol)
   Genes: k141_1128_13

23. Fumarate dependent DHORD, EC 1.3.98.1
   (S)-Dihydroorotate + Fumarate -> Orotate + Succinate  (cytosol)
   Genes: k141_1184_61

24. Pseudouridine kinase
   ATP + Pseudouridine -> ADP + H+ + Pseudouridine 5 phosphate  (cytosol)
   Genes: k141_1398_4

25. YUMP synthetase
   Alpha-D-Ribose 5-phosphate + Uracil <-> H2O + Pseudouridine 5 phosphate  (cytosol)
   Genes: k141_1398_3 or k141_1606_2 or k141_882_16 or (k141_322_2 and k141_97_1 and k141_982_6)

26. Adenylosuccinate synthase, EC 6.3.4.4
   L-Aspartate + GTP + IMP -> N6-(1,2-Dicarboxyethyl)-AMP + GDP + 2 H+ + Phosphate  (cytosol)
   Genes: k141_184_27

27. Guanylate kinase  GMPdATP, EC 2.7.4.8
   DATP + GMP <-> DADP + GDP  (cytosol)
   Genes: k141_1292_17 or k141_644_1

28. GMP reductase, EC 1.7.1.7
   GMP + 2 H+ + NADPH -> IMP + NADP+ + Ammonium  (cytosol)
   Genes: k141_1715_9

29. IMP dehydrogenase, EC 1.1.1.205
   H2O + IMP + NAD+ -> H+ + NADH + Xanthosine 5'-phosphate  (cytosol)
   Genes: k141_1141_1 or k141_667_2 or k141_768_2 or (k141_667_2 and k141_768_2)

30. GMP synthase, EC 6.3.5.2
   ATP + Ammonium + Xanthosine 5'-phosphate -> AMP + GMP + 2 H+ + Diphosphate  (cytosol)
   Genes: k141_129_2 or k141_394_2

31. GMP synthase, EC 6.3.5.2
   ATP + L-Glutamine + H2O + Xanthosine 5'-phosphate -> AMP + L-Glutamate + GMP + 2 H+ + Diphosphate  (cytosol)
   Genes: k141_129_2 or k141_1561_2 or k141_394_2